Cardiolipin Biosynthesis CL(i-13:0/i-21:0/i-13:0/i-15:0) (SMP0059976, PW060922)

Organism: Homo sapiens
Category: Disease

Summary:
Cardiolipin (CL) is an important component of the inner mitochondrial membrane where it constitutes about 20% of the total lipid composition. It is essential for the optimal function of numerous enzymes that are involved in mitochondrial energy metabolism. (Wikipedia) Cardiolipin biosynthesis occurs mainly in the mitochondria, but there also exists an alternative synthesis route for CDP-diacylglycerol that takes place in the endoplasmic reticulum. This second route may supplement this pathway. All membrane-localized enzymes are coloured dark green in the image. First, dihydroxyacetone phosphate (or glycerone phosphate) from glycolysis is used by the cytosolic enzyme glycerol-3-phosphate dehydrogenase [NAD(+)] to synthesize sn-glycerol 3-phosphate. Second, the mitochondrial outer membrane enzyme glycerol-3-phosphate acyltransferase esterifies an acyl-group to the sn-1 position of sn-glycerol 3-phosphate to form 1-acyl-sn-glycerol 3-phosphate (lysophosphatidic acid or LPA). Third, the enzyme 1-acyl-sn-glycerol-3-phosphate acyltransferase converts LPA into phosphatidic acid (PA or 1,2-diacyl-sn-glycerol 3-phosphate) by esterifying an acyl-group to the sn-2 position of the glycerol backbone. PA is then transferred to the inner mitochondrial membrane to continue cardiolipin synthesis. Fourth, magnesium-dependent phosphatidate cytidylyltransferase catalyzes the conversion of PA into CDP-diacylglycerol. Fifth, CDP-diacylglycerol--glycerol-3-phosphate 3-phosphatidyltransferase synthesizes phosphatidylglycerophosphate (PGP). Sixth, phosphatidylglycerophosphatase and protein-tyrosine phosphatase dephosphorylates PGP to form phosphatidylglycerol (PG). Last, cardiolipin synthase catalyzes the synthesis of cardiolipin by transferring a phosphatidyl group from a second CDP-diacylglycerol to PG. It requires a divalent metal cation cofactor. Newly synthesized cardiolipins undergo remodeling, a process carried out by the enzyme tafazzin. A mutated tafazzin gene disrupts this post-synthetic remodeling and causes Barth syndrome (BTHS), an X-linked human disease (PMID: 16973164). BTHS patients seem to lack acyl specificity and consequently, many potential cardiolipin species can exist (PMID: 16226238).

Proteins:
Phosphatidate cytidylyltransferase 2 (CDS2, O95674); Cardiolipin synthase (CRLS1, Q9UJA2); CDP-diacylglycerol--glycerol-3-phosphate 3-phosphatidyltransferase, mitochondrial (PGS1, Q32NB8); Glycerol-3-phosphate acyltransferase 1, mitochondrial (GPAM, Q9HCL2); Glycerol-3-phosphate dehydrogenase [NAD(+)], cytoplasmic (GPD1, P21695); Phosphatidylglycerophosphatase and protein-tyrosine phosphatase 1 (PTPMT1, Q8WUK0); 1-acyl-sn-glycerol-3-phosphate acyltransferase epsilon (AGPAT5, Q9NUQ2)

Metabolites:
CDP-DG(i-13:0/i-15:0); CDP-DG(i-13:0/i-21:0); CL(i-13:0/i-21:0/i-13:0/i-15:0); Coenzyme A; Cytidine monophosphate; Cytidine triphosphate; Dihydroxyacetone phosphate; Glycerol 3-phosphate; Hydrogen Ion; Isoheneicosanoyl-CoA; Isotridecanoyl-CoA; LPA(i-13:0/0:0); NAD; NADH; PA(i-13:0/i-21:0); PG(i-13:0/i-21:0); PGP(i-13:0/i-21:0); Phosphate; Pyrophosphate; Water

Reactions:
1. NADH + Dihydroxyacetone phosphate + Hydrogen Ion => NAD + Glycerol 3-phosphate; enzyme: Glycerol-3-phosphate dehydrogenase [NAD(+)], cytoplasmic (GPD1)
2. Isotridecanoyl-CoA + Glycerol 3-phosphate => Coenzyme A + LPA(i-13:0/0:0); enzyme: Glycerol-3-phosphate acyltransferase 1, mitochondrial (GPAM)
3. LPA(i-13:0/0:0) + Isoheneicosanoyl-CoA => Coenzyme A + PA(i-13:0/i-21:0); enzyme: 1-acyl-sn-glycerol-3-phosphate acyltransferase epsilon (AGPAT5)
4. Cytidine triphosphate + PA(i-13:0/i-21:0) => CDP-DG(i-13:0/i-21:0) + Pyrophosphate; enzyme: Phosphatidate cytidylyltransferase 2 (CDS2); EC 2.7.7.41
5. CDP-DG(i-13:0/i-21:0) + Glycerol 3-phosphate => Cytidine monophosphate + PGP(i-13:0/i-21:0); enzyme: CDP-diacylglycerol--glycerol-3-phosphate 3-phosphatidyltransferase, mitochondrial (PGS1); EC 2.7.8.5
6. PGP(i-13:0/i-21:0) + Water => PG(i-13:0/i-21:0) + Phosphate; enzyme: Phosphatidylglycerophosphatase and protein-tyrosine phosphatase 1 (PTPMT1)
7. PG(i-13:0/i-21:0) + CDP-DG(i-13:0/i-15:0) => Cytidine monophosphate + CL(i-13:0/i-21:0/i-13:0/i-15:0); enzyme: Cardiolipin synthase (CRLS1)

Linked pathways:
Glycolysis via Dihydroxyacetone phosphate

References:
PMID 16678169, PMID 21173190, PMID 22409430, PMID 18238778, PMID 16460752, PMID 24549054, PMID 7772607, PMID 14702039, PMID 17974005